One subsystem of mbry_add_from_modelseeddrf_1 (xinlia/BuildGEM), a genome-scale metabolic model of an organism or community that the file does not name: 3 reactions and 3 genes.
The model file names no subsystems; reactions are grouped by the subsystem or pathway that their identifiers have in BiGG, VMH, KEGG or MetaCyc, so a group may be only a fragment of its pathway.

1. rxn43971_c0, EC 4.2.3.153
   2 Glyceraldehyde3-phosphate ⇌ 2 H2O + Phosphate + (4-formyl-2-furyl)methyl phosphate  (cytosol)
   Genes: B1812_RS11110

2. rxn48557_c0, EC 2.7.4.31
   ATP + H+ + 2-methylamine-furan phosphate ⇌ ADP + 5-(aminomethyl)-3-furanmethanol diphosphate  (cytosol)
   Genes: B1812_RS11115

3. rxn41725_c0, EC 2.5.1.131
   (2S)-2-azaniumyl-5-{[2-(4-hydroxyphenyl)ethyl]amino}-5-oxopentanoate + 5-(aminomethyl)-3-furanmethanol diphosphate ⇌ PPi + H+ + (2S)-2-azaniumyl-5-{[2-(4-{[5-(azaniumylmethyl)furan-3-yl]methoxy}phenyl)ethyl]amino}-5-oxopentanoate  (cytosol)
   Genes: B1812_RS17775

Genes: B1812_RS11110, B1812_RS11115, B1812_RS17775

Subsystem: methanofuran biosynthesis